699034.5.definedminimal (emmamglass/reconstructor): genome-scale metabolic model of an organism or community that the file does not name
File 699034.5.definedminimal.sbml in the GitHub repository emmamglass/reconstructor.

The model has 1172 reactions, 1232 metabolites and 1264 genes. Metabolites by compartment: cytosol 1179, extracellular 53.
The model file names no subsystems; reactions are grouped by the subsystem or pathway that their identifiers have in BiGG, VMH, KEGG or MetaCyc, so a group may be only a fragment of its pathway.

Subsystems (reactions, genes):
- Reactions with no subsystem: 105, 188
- Purine metabolism: 81, 115
- Pyrimidine metabolism: 65, 62
- Exchange and demand reactions: 54, 0
- Transport: 47, 0
- Porphyrin and chlorophyll metabolism: 40, 47
- Glycolysis / Gluconeogenesis: 33, 71
- Fatty acid biosynthesis: 33, 15
- Arginine and proline metabolism: 31, 51
- Cysteine and methionine metabolism: 27, 42
- Glycine, serine and threonine metabolism: 24, 36
- Phenylalanine, tyrosine and tryptophan biosynthesis: 22, 24
- Alanine, aspartate and glutamate metabolism: 21, 40
- Fructose and mannose metabolism: 19, 72
- Amino sugar and nucleotide sugar metabolism: 17, 26
- Valine, leucine and isoleucine biosynthesis: 17, 7
- One carbon pool by folate: 16, 13
- Nicotinate and nicotinamide metabolism: 16, 20
- Starch and sucrose metabolism: 16, 35
- Pentose phosphate pathway: 16, 33
- Methane metabolism: 15, 31
- Ubiquinone and other terpenoid-quinone biosynthesis: 15, 27
- Glycerophospholipid metabolism: 14, 20
- Phenylalanine metabolism: 13, 37
- Histidine metabolism: 13, 21
- Galactose metabolism: 13, 40
- Folate biosynthesis: 13, 16
- Pantothenate and CoA biosynthesis: 13, 13
- Lysine biosynthesis: 12, 36
- Terpenoid backbone biosynthesis: 12, 14
- Riboflavin metabolism: 11, 15
- Biosynthesis of unsaturated fatty acids: 11, 5
- Vitamin B6 metabolism: 11, 4
- Pyruvate metabolism: 10, 26
- Thiamine metabolism: 9, 16
- Glyoxylate and dicarboxylate metabolism: 9, 17
- Tryptophan metabolism: 9, 10
- Propanoate metabolism: 9, 17
- Fatty Acid Degradation: 8, 17
- Chloroalkane and chloroalkene degradation: 8, 10
- Glutathione metabolism: 8, 10
- Selenocompound metabolism: 8, 27
- Drug metabolism - other enzymes: 8, 14
- Peptidoglycan biosynthesis: 8, 9
- Butanoate metabolism: 8, 19
- Pentose and glucuronate interconversions: 8, 17
- Glycerolipid metabolism: 7, 14
- Nitrogen metabolism: 7, 18
- Chlorocyclohexane and chlorobenzene degradation: 7, 4
- Citrate cycle (TCA cycle): 6, 7
- Valine, leucine and isoleucine degradation: 6, 3
- Streptomycin biosynthesis: 6, 17
- Toluene degradation: 6, 4
- Glucosinolate biosynthesis: 6, 1
- Ascorbate and aldarate metabolism: 5, 14
- Benzoate degradation: 5, 9
- Cyanoamino acid metabolism: 5, 6
- Sphingolipid metabolism: 5, 3
- D-Glutamine and D-glutamate metabolism: 4, 5
- beta-Alanine metabolism: 4, 4
- Sulfur metabolism: 4, 6
- Aminobenzoate degradation: 4, 8
- Lysine degradation: 4, 4
- D-Arginine and D-ornithine metabolism: 4, 4
- Lipopolysaccharide biosynthesis: 4, 4
- Phenylpropanoid biosynthesis: 4, 4
- fatty acid beta-oxidation II (peroxisome): 3, 6
- Biotin metabolism: 3, 4
- Styrene degradation: 3, 6
- Lipoic acid metabolism: 3, 4
- D-Alanine metabolism: 3, 6
- Taurine and hypotaurine metabolism: 3, 6
- Fluorobenzoate degradation: 3, 3
- Drug metabolism - cytochrome P450: 3, 2
- Limonene and pinene degradation: 3, 4
- Carbon fixation pathways in prokaryotes: 3, 3
- Monoterpenoid biosynthesis: 3, 1
- Butirosin and neomycin biosynthesis: 2, 4
- molybdenum cofactor biosynthesis: 2, 8
- Naphthalene degradation: 2, 5
- Tyrosine metabolism: 2, 7
- Carbon fixation in photosynthetic organisms: 2, 8
- Fatty acid elongation: 2, 5
- Synthesis and degradation of ketone bodies: 2, 2
- Phosphonate and phosphinate metabolism: 2, 2
- Inositol phosphate metabolism: 2, 3
- Caprolactam degradation: 2, 4
- Arachidonic acid metabolism: 2, 1
- dTDP-3-acetamido-alpha-D-fucose biosynthesis: 2, 2
- canavanine degradation: 2, 0
- S-methyl-5'-thioadenosine degradation III: 1, 5
- Xylene degradation: 1, 1
- Carotenoid biosynthesis: 1, 1
- Biosynthesis of ansamycins: 1, 6
- citrate lyase activation: 1, 1
- acetyl-CoA fermentation to butanoate II: 1, 1
- Biosynthesis of siderophore group nonribosomal peptides: 1, 1
- nylon-6 oligomer degradation: 1, 1
- N-Glycan biosynthesis: 1, 2
- cyanate degradation: 1, 2
- pyruvate fermentation to acetate and lactate I: 1, 5
- superpathway of cytosolic glycolysis (plants), pyruvate dehydrogenase and TCA cycle: 1, 2
- superpathway of seleno-compound metabolism: 1, 3
- Tropane, piperidine and pyridine alkaloid biosynthesis: 1, 2
- superpathway of (Kdo)2-lipid A biosynthesis: 1, 3
- trehalose degradation I (low osmolarity): 1, 6
- vancomycin resistance I: 1, 1
- Steroid hormone biosynthesis: 1, 1
- Metabolism of xenobiotics by cytochrome P450: 1, 2
- Retinol metabolism: 1, 2
- Aminoacyl-tRNA biosynthesis: 1, 1
- Biosynthesis of 12-, 14- and 16-membered macrolides: 1, 1
- glycerol degradation V: 1, 3
- Biosynthesis of vancomycin group antibiotics: 1, 2
- Ether lipid metabolism: 1, 1
- Geraniol degradation: 1, 1
- enterobacterial common antigen biosynthesis: 1, 1
- C5-Branched dibasic acid metabolism: 1, 1
- Steroid degradation: 1, 1
- superpathway of ergosterol biosynthesis I: 1, 0
- poly(ribitol phosphate) wall teichoic acid biosynthesis I (B. subtilis): 1, 0
- iron reduction and absorption: 1, 0
- assimilatory sulfate reduction II: 1, 0
- 1,3-propanediol biosynthesis (engineered): 1, 0

Biomass reaction Biomass Reaction: 0.4 Protein biosynthesis + 0.15 RNA transcription + 0.05 DNA replication + 0.05 Lipid + 0.2 Cell Wall polymer + 0.2 Cofactor Pool + 20 H2O + 20 ATP => Biomass + 20 ADP + 20 Phosphate